One subsystem of AGORA2 Escherichia coli P0304777 8, a genome-scale metabolic model of Escherichia coli P0304777 8, version 2.01: 4 reactions and 4 genes.

1. Adenine Phosphoribosyltransferase, EC 2.4.2.7, 2.4.2.8
   Adenine + 5-Phospho-alpha-D-ribose 1-diphosphate → AMP + Diphosphate  (cytosol)
   Genes: ECP03047778_RS02240
   Rhea 16612; KEGG R00190; MetaNetX MNXR95482

2. Guanine Phosphoribosyltransferase, EC 2.4.2.22, 2.4.2.7, 2.4.2.8
   Guanine + 5-Phospho-alpha-D-ribose 1-diphosphate → GMP + Diphosphate  (cytosol)
   Genes: ECP03047778_RS00620 or ECP03047778_RS01225
   Rhea 25427; KEGG R01229; MetaNetX MNXR100409

3. Hypoxanthine Phosphoribosyltransferase (Hypoxanthine), EC 2.4.2.8
   Hypoxanthine + 5-Phospho-alpha-D-ribose 1-diphosphate → IMP + Diphosphate  (cytosol)
   Genes: ECP03047778_RS00620
   Rhea 17976; KEGG R01132; MetaNetX MNXR100752

4. uracil phosphoribosyltransferase, EC 2.4.2.9
   5-Phospho-alpha-D-ribose 1-diphosphate + uracil → Diphosphate + UMP  (cytosol)
   Genes: unknown gene and ECP03047778_RS12920
   KEGG R00966; MetaNetX MNXR105142

Genes: ECP03047778_RS02240, ECP03047778_RS00620, ECP03047778_RS01225, ECP03047778_RS12920

Subsystem: Nucleotide salvage pathway